Threonine and Lysine Metabolism in an organism that the file does not name
Subsystem of Published model iVS941_fixed, a genome-scale metabolic model of an organism that the file does not name. It holds 9 reactions.
The model file names no subsystems; reactions are grouped by the subsystem or pathway that their identifiers have in BiGG, VMH, KEGG or MetaCyc, so a group may be only a fragment of its pathway.

1. homoserine dehydrogenase NADPH (HSDy), EC 1.1.1.3
   hom-L + NADP+ <=> L-Aspartate 4-semialdehyde + H+ + NADPH  (cytoplasm)

2. dihydrodipicolinate synthase (DHDPS)
   L-Aspartate 4-semialdehyde + Pyruvate => 2,3-Dihydrodipicolinate + 2 H2O + H+  (cytoplasm)

3. dihydrodipicolinate reductase NADPH (DHDPRy), EC 1.3.1.26
   2,3-Dihydrodipicolinate + H+ + NADPH => NADP+ + 2,3,4,5-Tetrahydrodipicolinate  (cytoplasm)

4. diaminopimelate dehydrogenase (DAPDH)
   2 H+ + NADPH + Ammonium + 2,3,4,5-Tetrahydrodipicolinate => Meso-2,6-Diaminoheptanedioate + NADP+  (cytoplasm)

5. diaminopimelate decarboxylase (DAPDC), EC 4.1.1.20
   Meso-2,6-Diaminoheptanedioate + H+ => CO2 + lys-L  (cytoplasm)

6. lysine 2,3-aminomutase (LYSAM), EC 5.4.3.2
   lys-L <=> (3S)-3,6-Diaminohexanoate  (cytoplasm)

7. beta-lysine acetyltransferase (BLAT)
   (3S)-3,6-Diaminohexanoate + Acetyl-CoA => CoA + H+ + N-epsilon-acetyl-beta-lysine  (cytoplasm)

8. homoserine kinase (HSK), EC 2.7.1.39
   ATP C10H12N5O13P3 + hom-L => ADP C10H12N5O10P2 + H+ + O-Phospho-L-homoserine  (cytoplasm)

9. threonine synthase (THRS), EC 4.2.3.1
   H2O + O-Phospho-L-homoserine => Phosphate + thr-L  (cytoplasm)